Pathway: 2-Oxocarboxylic acid metabolism - Andreesenella acetica
KEGG pathway cace01210
Organism: Andreesenella acetica (Prokaryotes > Bacteria > Clostridia > Andreesenella)
Genes are placed on KEGG's reference pathway by orthology. The organism may not use every step.
Class: Pathway map

2-Oxocarboxylic acids, also called 2-oxo acids and alpha-keto acids, are the most elementary set of metabolites that includes pyruvate (2-oxopropanoate), 2-oxobutanoate, oxaloacetate (2-oxosuccinate) and 2-oxoglutarate. This diagram illustrates the architecture of chain extension and modification reaction modules for 2-oxocarboxylic acids. The chain extension module RM001 is a tricarboxylic pathway where acetyl-CoA derived carbon is used to extend the chain length by one. The chain modification modules RM002 (including RM032) and RM033, together with a reductive amination step (RC00006 or RC00036), generate basic and branched-chain amino acids, respectively. The modification module RM030 is used in the biosynthesis of glucosinolates, a class of plant secondary metabolites, for conversion to oxime followed by addition of thio-glucose moiety. Furthermore, the chain extension from 2-oxoadipate to 2-oxosuberate is followed by coenzyme B biosynthesis in methonogenic archaea.

Valine/isoleucine biosynthesis, pyruvate => valine / 2-oxobutanoate => isoleucine (module M00019, complete in this genome):
Step 1: Pyruvate => (S)-2-Acetolactate. (S)-2-Acetolactate + CO2 <=> 2 Pyruvate (R00226, EC 2.2.1.6). Catalysed by acetolactate synthase I/II/III large subunit: ilvB1 (CACET_c09920), ilvB2 (CACET_c24200); acetolactate synthase I/III small subunit: ilvH (CACET_c09850), ilvA2 (CACET_c24190).
Step 2: (S)-2-Acetolactate <=> 3-Hydroxy-3-methyl-2-oxobutanoic acid (R05071, EC 1.1.1.86). Catalysed by ketol-acid reductoisomerase: ilvC (CACET_c09860).
Step 3: 3-Hydroxy-3-methyl-2-oxobutanoic acid => (R)-2,3-Dihydroxy-3-methylbutanoate. (R)-2,3-Dihydroxy-3-methylbutanoate + NADP+ <=> 3-Hydroxy-3-methyl-2-oxobutanoic acid + NADPH + H+ (R04440, EC 1.1.1.86). Catalysed by ketol-acid reductoisomerase: ilvC.
  Alternative to steps 2-3: (S)-2-Acetolactate => (R)-2,3-Dihydroxy-3-methylbutanoate. (R)-2,3-Dihydroxy-3-methylbutanoate + NADP+ <=> (S)-2-Acetolactate + NADPH + H+ (R04439, EC 1.1.1.86). Catalysed by ketol-acid reductoisomerase: ilvC.
Step 4: (R)-2,3-Dihydroxy-3-methylbutanoate => 3-Methyl-2-oxobutanoic acid. (R)-2,3-Dihydroxy-3-methylbutanoate <=> 3-Methyl-2-oxobutanoic acid + H2O (R04441, EC 4.2.1.9). Catalysed by dihydroxy-acid dehydratase: ilvD1 (CACET_c02880), ilvD2 (CACET_c06530), ilvD3 (CACET_c38190).
Step 5: 3-Methyl-2-oxobutanoic acid <=> L-Valine. L-Valine + 2-Oxoglutarate <=> 3-Methyl-2-oxobutanoic acid + L-Glutamate (R01214, EC 2.6.1.42). Catalysed by branched-chain amino acid aminotransferase: CACET_c02970, pabC2 (CACET_c09200), ilvE (CACET_c37800).
Step 6: New starting compound: 2-Oxobutanoate => (S)-2-Aceto-2-hydroxybutanoate. Pyruvate + 2-Oxobutanoate <=> (S)-2-Aceto-2-hydroxybutanoate + CO2 (R08648, EC 2.2.1.6). Catalysed by acetolactate synthase I/II/III large subunit: ilvB1, ilvB2; acetolactate synthase I/III small subunit: ilvH, ilvA2.
Step 7: (S)-2-Aceto-2-hydroxybutanoate <=> (R)-3-Hydroxy-3-methyl-2-oxopentanoate (R05069, EC 1.1.1.86). Catalysed by ketol-acid reductoisomerase: ilvC.
Step 8: (R)-3-Hydroxy-3-methyl-2-oxopentanoate => (R)-2,3-Dihydroxy-3-methylpentanoate. (R)-2,3-Dihydroxy-3-methylpentanoate + NADP+ <=> (R)-3-Hydroxy-3-methyl-2-oxopentanoate + NADPH + H+ (R05068, EC 1.1.1.86). Catalysed by ketol-acid reductoisomerase: ilvC.
Step 9: (R)-2,3-Dihydroxy-3-methylpentanoate => (S)-3-Methyl-2-oxopentanoic acid. (R)-2,3-Dihydroxy-3-methylpentanoate <=> (S)-3-Methyl-2-oxopentanoic acid + H2O (R05070, EC 4.2.1.9). Catalysed by dihydroxy-acid dehydratase: ilvD1, ilvD2, ilvD3.
Step 10: (S)-3-Methyl-2-oxopentanoic acid <=> L-Isoleucine. L-Isoleucine + 2-Oxoglutarate <=> (S)-3-Methyl-2-oxopentanoic acid + L-Glutamate (R02199, EC 2.6.1.42). Catalysed by branched-chain amino acid aminotransferase: CACET_c02970, pabC2, ilvE.

Ornithine biosynthesis, glutamate => ornithine (module M00028, complete in this genome):
Step 1: L-Glutamate => N-Acetyl-L-glutamate. Acetyl-CoA + L-Glutamate <=> CoA + N-Acetyl-L-glutamate (R00259, EC 2.3.1.1). Catalysed by glutamate N-acetyltransferase / amino-acid N-acetyltransferase: argJ (CACET_c06610).
Step 2: N-Acetyl-L-glutamate => N-Acetyl-L-glutamate 5-phosphate. ATP + N-Acetyl-L-glutamate <=> ADP + N-Acetyl-L-glutamate 5-phosphate (R02649, EC 2.7.2.8). Catalysed by acetylglutamate kinase: argB2 (CACET_c06620).
Step 3: N-Acetyl-L-glutamate 5-phosphate => N-Acetyl-L-glutamate 5-semialdehyde. N-Acetyl-L-glutamate 5-semialdehyde + Orthophosphate + NADP+ <=> N-Acetyl-L-glutamate 5-phosphate + NADPH + H+ (R03443, EC 1.2.1.38). Catalysed by N-acetyl-gamma-glutamyl-phosphate reductase: argC (CACET_c06600).
Step 4: N-Acetyl-L-glutamate 5-semialdehyde => N-Acetylornithine. N-Acetylornithine + 2-Oxoglutarate <=> N-Acetyl-L-glutamate 5-semialdehyde + L-Glutamate (R02283, EC 2.6.1.11). Catalysed by acetylornithine/N-succinyldiaminopimelate aminotransferase: argD1 (CACET_c06630), argD2 (CACET_c09060).
Step 5: N-Acetylornithine => L-Ornithine. N-Acetylornithine + H2O <=> Acetate + L-Ornithine (R00669, EC 3.5.1.16). Catalysed by acetylornithine deacetylase: argE (CACET_c13590). Alternatively: N-Acetylornithine + L-Glutamate <=> L-Ornithine + N-Acetyl-L-glutamate (R02282, EC 2.3.1.35). Catalysed by glutamate N-acetyltransferase / amino-acid N-acetyltransferase: argJ.

Leucine biosynthesis, 2-oxoisovalerate => 2-oxoisocaproate (module M00432, complete in this genome):
Step 1: 3-Methyl-2-oxobutanoic acid + Acetyl-CoA => alpha-Isopropylmalate. alpha-Isopropylmalate + CoA <=> Acetyl-CoA + 3-Methyl-2-oxobutanoic acid + H2O (R01213, EC 2.3.3.13). Catalysed by 2-isopropylmalate synthase: leuA2 (CACET_c09870), leuA3 (CACET_c09880).
Step 2: alpha-Isopropylmalate => (2R,3S)-3-Isopropylmalate. alpha-Isopropylmalate <=> 2-Isopropylmaleate + H2O (R03968, EC 4.2.1.33). Catalysed by 3-isopropylmalate/(R)-2-methylmalate dehydratase large subunit: leuC (CACET_c09890); 3-isopropylmalate/(R)-2-methylmalate dehydratase small subunit: leuD (CACET_c09900). Then: (2R,3S)-3-Isopropylmalate <=> 2-Isopropylmaleate + H2O (R04001, EC 4.2.1.33). Catalysed by 3-isopropylmalate/(R)-2-methylmalate dehydratase large subunit: leuC; 3-isopropylmalate/(R)-2-methylmalate dehydratase small subunit: leuD.
Step 3: (2R,3S)-3-Isopropylmalate => 4-Methyl-2-oxopentanoate. (2R,3S)-3-Isopropylmalate + NAD+ <=> (2S)-2-Isopropyl-3-oxosuccinate + NADH + H+ (R04426, EC 1.1.1.85). Catalysed by 3-isopropylmalate dehydrogenase: leuB (CACET_c09910). Then: 4-Methyl-2-oxopentanoate + CO2 <=> (2S)-2-Isopropyl-3-oxosuccinate (R01652). Non-enzymatic.

Pyruvate oxidation, pyruvate => acetyl-CoA (module M00307, complete in this genome):
Step 1: Pyruvate + Thiamin diphosphate => 2-(alpha-Hydroxyethyl)thiamine diphosphate. Pyruvate + Thiamin diphosphate <=> 2-(alpha-Hydroxyethyl)thiamine diphosphate + CO2 (R00014, EC 2.2.1.6). Catalysed by acetolactate synthase I/II/III large subunit: ilvB1, ilvB2; acetolactate synthase I/III small subunit: ilvH, ilvA2.
Step 2: 2-(alpha-Hydroxyethyl)thiamine diphosphate + Enzyme N6-(lipoyl)lysine => [Dihydrolipoyllysine-residue acetyltransferase] S-acetyldihydrolipoyllysine + Thiamin diphosphate. Reaction R03270. No gene is listed for this step.
Step 3: [Dihydrolipoyllysine-residue acetyltransferase] S-acetyldihydrolipoyllysine => Acetyl-CoA + Enzyme N6-(dihydrolipoyl)lysine. Acetyl-CoA + Enzyme N6-(dihydrolipoyl)lysine <=> CoA + [Dihydrolipoyllysine-residue acetyltransferase] S-acetyldihydrolipoyllysine (R02569, EC 2.3.1.12). Catalysed by pyruvate dehydrogenase E2 component (dihydrolipoyllysine-residue acetyltransferase): pdhC (CACET_c05000).
  Alternative to steps 1-3: Pyruvate => Acetyl-CoA. Pyruvate + CoA + NAD+ <=> Acetyl-CoA + CO2 + NADH + H+ (R00209, EC 1.2.1.104). Catalysed by dihydrolipoyl dehydrogenase: pdhD (CACET_c05010), lpdA (CACET_c10270); pyruvate dehydrogenase E2 component (dihydrolipoyllysine-residue acetyltransferase): pdhC. Alternatively: 2 Reduced ferredoxin + Acetyl-CoA + CO2 + 2 H+ <=> 2 Oxidized ferredoxin + Pyruvate + CoA (R01196, EC 1.2.7.1, 1.2.7.11). Catalysed by pyruvate ferredoxin oxidoreductase alpha subunit: CACET_c05520, porA (CACET_c25340); pyruvate ferredoxin oxidoreductase beta subunit: porB1 (CACET_c05530), porB2 (CACET_c25350); pyruvate ferredoxin oxidoreductase delta subunit: porD1 (CACET_c05510), porD2 (CACET_c25370); pyruvate ferredoxin oxidoreductase gamma subunit: porG1 (CACET_c05500), porG2 (CACET_c25360); 2-oxoglutarate/2-oxoacid ferredoxin oxidoreductase subunit alpha: CACET_c34910, CACET_c37970; 2-oxoglutarate/2-oxoacid ferredoxin oxidoreductase subunit beta: CACET_c34900, CACET_c37960; pyruvate-ferredoxin/flavodoxin oxidoreductase: nifJ1 (CACET_c10140), nifJ2 (CACET_c37600). Alternatively: Pyruvate + CoA + Oxidized flavodoxin <=> Acetyl-CoA + CO2 + Reduced flavodoxin (R10866, EC 1.2.8.1). Catalysed by pyruvate-ferredoxin/flavodoxin oxidoreductase: nifJ1, nifJ2.
Step 4: Enzyme N6-(dihydrolipoyl)lysine => Enzyme N6-(lipoyl)lysine. Enzyme N6-(dihydrolipoyl)lysine + NAD+ <=> Enzyme N6-(lipoyl)lysine + NADH + H+ (R07618, EC 1.8.1.4). Catalysed by dihydrolipoyl dehydrogenase: pdhD, lpdA.

Citrate cycle, first carbon oxidation, oxaloacetate => 2-oxoglutarate (module M00010, partly present):
Step 1: Oxaloacetate + Acetyl-CoA => Citrate. Reaction R00351. No gene is listed for this step.
Step 2: Citrate => Isocitrate. Citrate <=> cis-Aconitate + H2O (R01325, EC 4.2.1.3). Catalysed by aconitate hydratase A / 2-methylisocitrate dehydratase: aco (CACET_c05320). Then: Isocitrate <=> cis-Aconitate + H2O (R01900, EC 4.2.1.3). Catalysed by aconitate hydratase A / 2-methylisocitrate dehydratase: aco. Alternatively: Citrate <=> Isocitrate (R01324, EC 4.2.1.3). Catalysed by aconitate hydratase A / 2-methylisocitrate dehydratase: aco.
Step 3: Isocitrate => 2-Oxoglutarate. Isocitrate + NAD+ <=> 2-Oxoglutarate + CO2 + NADH + H+ (R00709, EC 1.1.1.41). Catalysed by isocitrate dehydrogenase (NAD+): icd (CACET_c05310).

Isoleucine biosynthesis, pyruvate => 2-oxobutanoate (module M00535, partly present):
Step 1: Pyruvate => (R)-2-Methylmalate. Reaction R07399. No gene is listed for this step.
Step 2: (R)-2-Methylmalate => 2-Methylmaleate. (R)-2-Methylmalate <=> 2-Methylmaleate + H2O (R03896, EC 4.2.1.35). Catalysed by 3-isopropylmalate/(R)-2-methylmalate dehydratase large subunit: leuC; 3-isopropylmalate/(R)-2-methylmalate dehydratase small subunit: leuD.
Step 3: 2-Methylmaleate => D-erythro-3-Methylmalate. 2-Methylmaleate + H2O <=> D-erythro-3-Methylmalate (R03898, EC 4.2.1.35). Catalysed by 3-isopropylmalate/(R)-2-methylmalate dehydratase large subunit: leuC; 3-isopropylmalate/(R)-2-methylmalate dehydratase small subunit: leuD.
Step 4: D-erythro-3-Methylmalate => 2-Oxobutanoate. 2-Oxobutanoate + CO2 + NADH + H+ <=> D-erythro-3-Methylmalate + NAD+ (R00994, EC 1.1.1.85). Catalysed by 3-isopropylmalate dehydrogenase: leuB.

Further reactions:
  L-Aspartate => 4-Phospho-L-aspartate. ATP + L-Aspartate <=> ADP + 4-Phospho-L-aspartate (R00480, EC 2.7.2.4). Catalysed by aspartate kinase: dapG1 (CACET_c03840), CACET_c07110, dapG2 (CACET_c09050).
  4-Phospho-L-aspartate => L-Aspartate 4-semialdehyde. L-Aspartate 4-semialdehyde + Orthophosphate + NADP+ <=> 4-Phospho-L-aspartate + NADPH + H+ (R02291, EC 1.2.1.11). Catalysed by aspartate-semialdehyde dehydrogenase: asd (CACET_c09010).
  Links 2-Oxoglutarate + L-Phenylalanine and L-Glutamate + Phenylpyruvate. L-Phenylalanine + 2-Oxoglutarate <=> Phenylpyruvate + L-Glutamate (R00694, EC 2.6.1.1). Catalysed by aspartate aminotransferase: aatB (CACET_c19430), aspB (CACET_c19630); aspartate aminotransferase: CACET_c34750.
  Links 2-Oxoglutarate + L-Tyrosine and L-Glutamate + 3-(4-Hydroxyphenyl)pyruvate. L-Tyrosine + 2-Oxoglutarate <=> 3-(4-Hydroxyphenyl)pyruvate + L-Glutamate (R00734, EC 2.6.1.1). Catalysed by aspartate aminotransferase: aatB, aspB; aspartate aminotransferase: CACET_c34750.
  2-Oxoglutarate => Succinyl-CoA. 2 Reduced ferredoxin + Succinyl-CoA + CO2 + 2 H+ <=> 2 Oxidized ferredoxin + 2-Oxoglutarate + CoA (R01197, EC 1.2.7.11, 1.2.7.3). Catalysed by 2-oxoglutarate/2-oxoacid ferredoxin oxidoreductase subunit alpha: CACET_c34910, CACET_c37970; 2-oxoglutarate/2-oxoacid ferredoxin oxidoreductase subunit beta: CACET_c34900, CACET_c37960; 2-oxoglutarate ferredoxin oxidoreductase subunit delta: CACET_c34920, CACET_c37980; 2-oxoglutarate ferredoxin oxidoreductase subunit gamma: CACET_c34890, CACET_c37950.
  2-Oxoglutarate => Succinyl-CoA. 2-Oxoglutarate + CoA + NAD+ <=> Succinyl-CoA + CO2 + NADH + H+ (R08549, EC 1.2.1.105). Catalysed by dihydrolipoyl dehydrogenase: pdhD, lpdA.
  2-Oxoadipate => Glutaryl-CoA. 2-Oxoadipate + CoA + NAD+ <=> Glutaryl-CoA + CO2 + NADH + H+ (R01933, EC 1.2.1.-). Catalysed by dihydrolipoyl dehydrogenase: pdhD, lpdA.
  3-Methyl-2-oxobutanoic acid => 2-Methylpropanoyl-CoA. 3-Methyl-2-oxobutanoic acid + CoA + NAD+ <=> 2-Methylpropanoyl-CoA + CO2 + NADH + H+ (R01210, EC 1.2.1.25). Catalysed by dihydrolipoyl dehydrogenase: pdhD, lpdA.
  2-Oxobutanoate => Propanoyl-CoA. 2 Oxidized ferredoxin + 2-Oxobutanoate + CoA <=> 2 Reduced ferredoxin + Propanoyl-CoA + CO2 + 2 H+ (R01199, EC 1.2.7.1). Catalysed by pyruvate ferredoxin oxidoreductase alpha subunit: CACET_c05520, porA; pyruvate ferredoxin oxidoreductase beta subunit: porB1, porB2; pyruvate ferredoxin oxidoreductase delta subunit: porD1, porD2; pyruvate ferredoxin oxidoreductase gamma subunit: porG1, porG2.
  2-Oxobutanoate <=> (S)-2-Aminobutanoate. (S)-2-Aminobutanoate + 2-Oxoglutarate <=> 2-Oxobutanoate + L-Glutamate (R10991, EC 2.6.1.42). Catalysed by branched-chain amino acid aminotransferase: CACET_c02970, pabC2, ilvE.
  (S)-3-Methyl-2-oxopentanoic acid => (S)-2-Methylbutanoyl-CoA. (S)-3-Methyl-2-oxopentanoic acid + CoA + NAD+ <=> (S)-2-Methylbutanoyl-CoA + CO2 + NADH + H+ (R03171, EC 1.2.1.25). Catalysed by dihydrolipoyl dehydrogenase: pdhD, lpdA.
  Oxaloacetate <=> L-Aspartate. L-Aspartate + 2-Oxoglutarate <=> Oxaloacetate + L-Glutamate (R00355, EC 2.6.1.1). Catalysed by aspartate aminotransferase: aatB, aspB; aspartate aminotransferase: CACET_c34750.
  alpha-Isopropylmalate => (2R,3S)-3-Isopropylmalate. (2R,3S)-3-Isopropylmalate <=> alpha-Isopropylmalate (R10170, EC 4.2.1.33). Catalysed by 3-isopropylmalate/(R)-2-methylmalate dehydratase large subunit: leuC; 3-isopropylmalate/(R)-2-methylmalate dehydratase small subunit: leuD.
  (2R,3S)-3-Isopropylmalate => 4-Methyl-2-oxopentanoate. (2R,3S)-3-Isopropylmalate + NAD+ <=> 4-Methyl-2-oxopentanoate + CO2 + NADH + H+ (R10052, EC 1.1.1.85). Catalysed by 3-isopropylmalate dehydrogenase: leuB.
  4-Methyl-2-oxopentanoate <=> L-Leucine. L-Leucine + 2-Oxoglutarate <=> 4-Methyl-2-oxopentanoate + L-Glutamate (R01090, EC 2.6.1.42). Catalysed by branched-chain amino acid aminotransferase: CACET_c02970, pabC2, ilvE.
  4-Methyl-2-oxopentanoate => 3-Methylbutanoyl-CoA. 4-Methyl-2-oxopentanoate + CoA + NAD+ <=> 3-Methylbutanoyl-CoA + CO2 + NADH + H+ (R01651, EC 1.2.1.25). Catalysed by dihydrolipoyl dehydrogenase: pdhD, lpdA.
  2-(2'-Methylthio)ethylmalic acid <=> 3-(2'-Methylthio)ethylmalic acid (R08620, EC 4.2.1.170). Catalysed by 3-isopropylmalate/(R)-2-methylmalate dehydratase large subunit: leuC.
  Links 2-Oxo-5-methylthiopentanoic acid and Homomethionine. 2-Oxo-5-methylthiopentanoic acid + L-Amino acid <=> Homomethionine + 2-Oxo acid (R08622, EC 2.6.1.-). Catalysed by branched-chain amino acid aminotransferase: CACET_c02970, pabC2, ilvE.
  2-(3'-Methylthio)propylmalic acid <=> 3-(3'-Methylthio)propylmalic acid (R08624, EC 4.2.1.170). Catalysed by 3-isopropylmalate/(R)-2-methylmalate dehydratase large subunit: leuC.
  Links 2-Oxo-6-methylthiohexanoic acid and Dihomomethionine. 2-Oxo-6-methylthiohexanoic acid + L-Amino acid <=> Dihomomethionine + 2-Oxo acid (R08626, EC 2.6.1.-). Catalysed by branched-chain amino acid aminotransferase: CACET_c02970, pabC2, ilvE.
  2-(4'-Methylthio)butylmalic acid <=> 3-(4'-Methylthio)butylmalic acid (R08628, EC 4.2.1.170). Catalysed by 3-isopropylmalate/(R)-2-methylmalate dehydratase large subunit: leuC.
  2-(5'-Methylthio)pentylmalic acid <=> 3-(5'-Methylthio)pentylmalic acid (R08634, EC 4.2.1.170). Catalysed by 3-isopropylmalate/(R)-2-methylmalate dehydratase large subunit: leuC.
  2-(6'-Methylthio)hexylmalic acid <=> 3-(6'-Methylthio)hexylmalic acid (R08641, EC 4.2.1.170). Catalysed by 3-isopropylmalate/(R)-2-methylmalate dehydratase large subunit: leuC.
  2-(7'-Methylthio)heptylmalic acid <=> 3-(7'-Methylthio)heptylmalic acid (R08645, EC 4.2.1.170). Catalysed by 3-isopropylmalate/(R)-2-methylmalate dehydratase large subunit: leuC.

Modules complete in this genome:
  Valine/isoleucine biosynthesis, pyruvate => valine / 2-oxobutanoate => isoleucine (M00019)
  Ornithine biosynthesis, glutamate => ornithine (M00028)
  Leucine biosynthesis, 2-oxoisovalerate => 2-oxoisocaproate (M00432)
  Pyruvate oxidation, pyruvate => acetyl-CoA (M00307)
